Cardiolipin Biosynthesis CL(i-15:0/i-18:0/20:0/a-25:0) (SMP0523628, PW551571)

Organism: Mus musculus
Category: Metabolite Pathway / Metabolic
Propagated by homology from PW484397

Summary:
Cardiolipin (CL) is an important component of the inner mitochondrial membrane where it constitutes about 20% of the total lipid composition. It is essential for the optimal function of numerous enzymes that are involved in mitochondrial energy metabolism (Wikipedia). Cardiolipin biosynthesis occurs mainly in the mitochondria, but there also exists an alternative synthesis route for CDP-diacylglycerol that takes place in the endoplasmic reticulum. This second route may supplement this pathway. All membrane-localized enzymes are coloured dark green in the image. First, dihydroxyacetone phosphate (or glycerone phosphate) from glycolysis is used by the cytosolic enzyme glycerol-3-phosphate dehydrogenase [NAD(+)] to synthesize sn-glycerol 3-phosphate. Second, the mitochondrial outer membrane enzyme glycerol-3-phosphate acyltransferase esterifies an acyl-group to the sn-1 position of sn-glycerol 3-phosphate to form 1-acyl-sn-glycerol 3-phosphate (lysophosphatidic acid or LPA). Third, the enzyme 1-acyl-sn-glycerol-3-phosphate acyltransferase converts LPA into phosphatidic acid (PA or 1,2-diacyl-sn-glycerol 3-phosphate) by esterifying an acyl-group to the sn-2 position of the glycerol backbone. PA is then transferred to the inner mitochondrial membrane to continue cardiolipin synthesis. Fourth, magnesium-dependent phosphatidate cytidylyltransferase catalyzes the conversion of PA into CDP-diacylglycerol. Fifth, CDP-diacylglycerol--glycerol-3-phosphate 3-phosphatidyltransferase synthesizes phosphatidylglycerophosphate (PGP). Sixth, phosphatidylglycerophosphatase and protein-tyrosine phosphatase dephosphorylates PGP to form phosphatidylglycerol (PG). Last, cardiolipin synthase catalyzes the synthesis of cardiolipin by transferring a phosphatidyl group from a second CDP-diacylglycerol to PG. It requires a divalent metal cation cofactor.

Reactions among these elements:
1. Dihydroxyacetone phosphate + NADH => Glycerol 3-phosphate + NAD; catalyst: Glycerol-3-phosphate dehydrogenase [NAD(+)], cytoplasmic (Gpd1)
2. Isopentadecanoyl-CoA + Glycerol 3-phosphate => Coenzyme A + LysoPA(i-15:0/0:0); catalyst: Glycerol-3-phosphate acyltransferase

Proteins:
Glycerol-3-phosphate dehydrogenase [NAD(+)], cytoplasmic (Gpd1, P13707); Glycerol-3-phosphate dehydrogenase [NAD(+)], cytoplasmic (Gpd1, Q5DTS5); 1-Acyl-sn-glycerol-3-phosphate acyltransferase epsilon (Agpat5, Q9D1E8); 1-acyl-sn-glycerol-3-phosphate acyltransferase epsilon (Agpat5, Q8CGN6); Phosphatidate cytidylyltransferase 2 (Cds2, Q99L43); Phosphatidate cytidylyltransferase 2 (Cds2, Q6NSU1); CDP-diacylglycerol--glycerol-3-phosphate 3-phosphatidyltransferase, mitochondrial (Pgs1, Q8BHF7); CDP-diacylglycerol--glycerol-3-phosphate 3-phosphatidyltransferase, mitochondrial (Pgs1, Q8R4R7); Phosphatidylglycerophosphatase and protein-tyrosine phosphatase 1 (Ptpmt1, Q66GT5); Phosphatidylglycerophosphatase and protein-tyrosine phosphatase 1 (Ptpmt1, Q9D622); Glycerol-3-phosphate acyltransferase; Cardiolipin synthase

Genes in the diagram:
Gpam, Crls1

Metabolites:
CDP-DG(i-15:0/i-18:0); Coenzyme A; Cytidine monophosphate; Cytidine triphosphate; Dihydroxyacetone phosphate; Glycerol 3-phosphate; Hydrogen Ion; Isooctadecanoyl-CoA; Isopentadecanoyl-CoA; LysoPA(i-15:0/0:0); NAD; NADH; PG(16:0/16:0); Phosphate; Pyrophosphate; Water

References:
PMID 3027100, PMID 3755721, PMID 3015943, PMID 1721057, PMID 16682971, PMID 16141072